One subsystem of Saccharomyces cerevisiae-O-971.6734299392424 (SandraCastilloPriego/CarveFungi), a genome-scale metabolic model of Saccharomyces cerevisiae: 6 reactions and 6 genes.
The model file names no subsystems; reactions are grouped by the subsystem or pathway that their identifiers have in BiGG, VMH, KEGG or MetaCyc, so a group may be only a fragment of its pathway.

1. S-adenosyl-L-methionine:3-hexaprenyl-4.5-dihydroxylate O-methyltransferase (2.1.1.114)
   3-hexaprenyl-4,5-dihydroxybenzoate + S-adenosyl-L-methionine zwitterion -> 3-hexaprenyl-4-hydroxy-5-methoxybenzoate + S-adenosyl-L-homocysteine zwitterion + H+  (mitochondrion)
   Genes: NP_014545.2

2. carboxy lyase (4.1.1.130)
   3-hexaprenyl-4-hydroxy-5-methoxybenzoate -> 2-hexaprenyl-6-methoxyphenol + CO2  (mitochondrion)

3. (2.1.1.201)
   2-Hexaprenyl-6-methoxy-1,4-benzoquinone + S-adenosyl-L-methionine zwitterion -> 2-hexaprenyl-6-methoxy-3-methyl-1,4-benzoquinone + S-adenosyl-L-homocysteine zwitterion + H+  (mitochondrion)
   Genes: NP_013597.1

4. S-adenosyl-L-methionine:2-hexaprenyl-3-methyl-5-hydroxy-6-methoxy-1.4-benzoquinone 3-O-methyltransferase (2.1.1.64)
   2-hexaprenyl-5-hydroxy-6-methoxy-3-methyl-1,4-benzoquinone + S-adenosyl-L-methionine zwitterion -> S-adenosyl-L-homocysteine zwitterion + ubiquinol-6  (mitochondrion)
   Genes: NP_014545.2

5. all-trans-hexaprenyl diphosphate:4-hydroxybenzoate hexaprenyltransferase (2.5.1.39)
   4-hydroxybenzoate + all-trans-hexaprenyl diphosphate -> 3-hexaprenyl-4-aminobenzoate + diphosphate(3-)  (mitochondrion)
   Genes: NP_014439.3

6. L-tyrosine:2-oxoglutarate aminotransferase (2.6.1.1|2.6.1.5|2.6.1.9|2.6.1.57)
   3-(4-hydroxyphenyl)pyruvate + L-glutamate <-> 2-oxoglutarate + L-tyrosine zwitterion  (cytosol)
   Genes: NP_012150.1 or NP_011313.1 or NP_013127.2

Subsystem: Ubiquinone and other terpenoid-quinone biosynthesis